iLca12A_640 (Fxe/biomodels): Fructooligosaccharides(FOS) and Raffinose Utilization | Melibiose Utilization | Galactosylceramide and Sulfatide metabolism
Organism: an organism or community that the file does not name
4 reactions and 7 genes.

1. a-galactosidase (stachyose) (rxn02596), EC 3.2.1.22
   H2O + Stachyose ⇌ Galactose + Melitose  (cytoplasm)
   Genes: (peg2471) or (peg208) or (peg1581) or (peg201 and peg252) or (peg659) or (peg2740)

2. alpha-D-Glucoside glucohydrolase (rxn00817), EC 3.2.1.20, 3.2.1.22
   H2O + Melibiose ⇌ D-Glucose + Galactose  (cytoplasm)
   Genes: (peg2471) or (peg208) or (peg1581) or (peg201 and peg252) or (peg659) or (peg2740)

3. Raffinose galactohydrolase (rxn00818), EC 3.2.1.22
   H2O + Melitose ⇌ Sucrose + Galactose  (cytoplasm)
   Genes: (peg2471) or (peg208) or (peg1581) or (peg201 and peg252) or (peg659) or (peg2740)

4. rxn03838, EC 3.2.1.22
   H2O + Manninotriose ⇌ Galactose + Melibiose  (cytoplasm)
   Genes: (peg2471) or (peg208) or (peg1581) or (peg201 and peg252) or (peg659) or (peg2740)